One subsystem of BPE_RA11 (Devlin-Moyer/macaw), a genome-scale metabolic model of an organism or community that the file does not name: 5 reactions and 6 genes.

1. enolase;phosphoglycerate enolase;phosphopyruvate hydratase, EC 4.2.1.11
   2-phospho-D-glycerate ⇌ phosphoenolpyruvate + H2O  (system)
   Genes: BP2386

2. phosphoenolpyruvate carboxylase, EC 4.1.1.31
   hydrogencarbonate + phosphoenolpyruvate → oxaloacetate + phosphate  (system)
   Genes: BP0215

3. citrate synthase;, EC 2.3.3.16, 2.3.3.1
   acetyl-CoA + oxaloacetate + H2O → citrate + CoA + H+  (system)
   Genes: BP2358

4. aconitase;citrate hydro-lyase (cis-aconitate-forming);aconitate hydratase;citrate dehydratase;Cytoplasmic aconitate hydratase
   citrate ⇌ cis-aconitate + H2O  (system)
   Genes: BP2014 or BP2021 or BP2369

5. aconitate hydratase;D-threo-isocitrate hydro-lyase (cis-aconitate-forming);aconitase
   cis-aconitate + H2O ⇌ D-threo-isocitrate  (system)
   Genes: BP2014 or BP2021

Genes: BP2358, BP0215, BP2386, BP2014, BP2021, BP2369

Subsystem: ethylene biosynthesis V (engineered)